AGORA2 Klebsiella oxytoca 11492 1: Terpenoid backbone biosynthesis
Organism: Klebsiella oxytoca 11492 1
15 reactions and 9 genes.
Reactions are grouped by the subsystem they have in other AGORA2 strains.

reaction | equation | compartment | EC | gene rule | PMID
DXPS: 1-deoxy-D-xylulose 5-phosphate synthase | Glyceraldehyde 3-phosphate + H+ + Pyruvate -> CO2 + 1-deoxy-D-xylulose 5-phosphate | cytoplasm | 4.1.3.37 | 1134455.3.2687.peg | -
DXPRIr: 1-deoxy-D-xylulose reductoisomerase, reversible | 1-deoxy-D-xylulose 5-phosphate + H+ + NADPH <-> 2-C-methyl-D-erythritol 4-phosphate + NADP+ | cytoplasm | 1.1.1.267 | O3W_RS0100605 | -
MEPCT: 2-C-methyl-D-erythritol 4-phosphate cytidylyltransferase | 2-C-methyl-D-erythritol 4-phosphate + CTP + H+ -> 4-(cytidine 5-diphospho)-2-C-methyl-D-erythritol + Diphosphate | cytoplasm | 2.7.7.60 | O3W_RS0126320 | -
CDPMEK: 4-(cytidine 5-diphospho)-2-C-methyl-D-erythritol kinase | 4-(cytidine 5-diphospho)-2-C-methyl-D-erythritol + ATP -> 2-phospho-4-(cytidine 5-diphospho)-2-C-methyl-D-erythritol + ADP + H+ | cytoplasm | 2.7.1.148 | O3W_RS0115530 | -
MECDPS: 2-C-methyl-D-erythritol 2,4-cyclodiphosphate synthase | 2-phospho-4-(cytidine 5-diphospho)-2-C-methyl-D-erythritol -> 2-C-methyl-D-erythritol 2,4-cyclodiphosphate + CMP | cytoplasm | 4.6.1.12 | O3W_RS0126315 | -
MECDPDH2: 2C-methyl-D-erythritol 2,4 cyclodiphosphate dehydratase | 2-C-methyl-D-erythritol 2,4-cyclodiphosphate + NADH -> 1-hydroxy-2-methyl-2-(E)-butenyl 4-diphosphate + H2O + NAD+ | cytoplasm | 1.17.7.1 | O3W_RS0122870 | -
DMPPS: 1-hydroxy-2-methyl-2-(E)-butenyl 4-diphosphate reductase (dmpp) | 1-hydroxy-2-methyl-2-(E)-butenyl 4-diphosphate + H+ + NADH -> Dimethylallyl diphosphate + H2O + NAD+ | cytoplasm | 1.17.1.2 | O3W_RS0117710 | -
DMPPS2r: 4-hydroxy-3-methylbut-2-enyl diphosphate reductase (NADP), reversible | 1-hydroxy-2-methyl-2-(E)-butenyl 4-diphosphate + H+ + NADPH <-> Dimethylallyl diphosphate + H2O + NADP+ | cytoplasm | 1.17.1.2 | O3W_RS0117710 | -
IPDPS: 1-hydroxy-2-methyl-2-(E)-butenyl 4-diphosphate reductase (ipdp) | 1-hydroxy-2-methyl-2-(E)-butenyl 4-diphosphate + H+ + NADH -> H2O + Isopentenyl diphosphate + NAD+ | cytoplasm | 1.17.1.2 | O3W_RS0117710 | -
GGTT: geranylgeranyltranstransferase | 2-trans,6-trans,10-trans-geranylgeranyl diphosphate(3-) + Isopentenyl diphosphate -> all-trans-Pentaprenyl diphosphate + Diphosphate | cytoplasm | 2.5.1.81 | O3W_RS0126625 | -
PPTT: trans-pentaprenyltranstransferase | Isopentenyl diphosphate + all-trans-Pentaprenyl diphosphate -> all-trans-Hexaprenyl diphosphate + Diphosphate | cytoplasm | 2.5.1.90 | O3W_RS0126625 | -
HEXTT: trans-hexaprenyltranstransferase | all-trans-Hexaprenyl diphosphate + Isopentenyl diphosphate -> all-trans-Heptaprenyl diphosphate + Diphosphate | cytoplasm | 2.5.1.30 | O3W_RS0126625 | -
HETT: all-trans-Heptaprenyltransferase | all-trans-Heptaprenyl diphosphate + Isopentenyl diphosphate -> all-trans-Octaprenyl diphosphate + Diphosphate | cytoplasm | 2.5.1.90 | O3W_RS0126625 | -
IPDPS2: isopentenyl-diphosphateNAD(P)+ oxidoreductase | 1-hydroxy-2-methyl-2-(E)-butenyl 4-diphosphate + H+ + NADPH -> H2O + Isopentenyl diphosphate + NADP+ | cytoplasm | 1.17.1.2 | O3W_RS0117710 | -
SDPNPT: solanesyl-diphosphate:4-hydroxybenzoate nonaprenyltransferase | 4-hydroxybenzoate + all-trans-Nonaprenyl diphosphate; solanesyl diphosphate <-> Nonaprenyl-4-hydroxybenzoate + Diphosphate | cytoplasm | - | O3W_RS0111820 | -

Genes: O3W_RS0115530, O3W_RS0117710, O3W_RS0100605, 1134455.3.2687.peg, O3W_RS0126625, O3W_RS0122870, O3W_RS0126315, O3W_RS0126320, O3W_RS0111820